Galactose Metabolism (SMP0402435)

Organism: Campylobacter lari RM2100
Category: Metabolite Pathway / Metabolic
Propagated by homology from SMP0000841

Summary
Galactose can be synthesized through two pathways: melibiose degradation involving an alpha galactosidase and lactose degradation involving a beta galactosidase. Melibiose is first transported inside the cell through the melibiose:Li+/Na+/H+ symporter. Once inside the cell, melibiose is degraded through alpha galactosidase into an alpha-D-galactose and a beta-D-glucose. The beta-D-glucose is phosphorylated by a glucokinase to produce a beta-D-glucose-6-phosphate which can spontaneously be turned into a alpha D glucose 6 phosphate. This alpha D-glucose-6-phosphate is metabolized into a glucose -1-phosphate through a phosphoglucomutase-1. The glucose -1-phosphate is transformed into a uridine diphosphate glucose through UTP--glucose-1-phosphate uridylyltransferase. The product, uridine diphosphate glucose, can undergo a reversible reaction in which it can be turned into uridine diphosphategalactose through an UDP-glucose 4-epimerase. Galactose can also be produced by lactose degradation involving a lactose permease to uptake lactose from the environment and a beta-galactosidase to turn lactose into Beta-D-galactose. Beta-D-galactose can also be uptaken from the environment through a galactose proton symporter. Galactose is degraded through the following process: Beta-D-galactose is introduced into the cytoplasm through a galactose proton symporter, or it can be synthesized from an alpha lactose that is introduced into the cytoplasm through a lactose permease. Alpha lactose interacts with water through a beta-galactosidase resulting in a beta-D-glucose and beta-D-galactose. Beta-D-galactose is isomerized into D-galactose. D-Galactose undergoes phosphorylation through a galactokinase, hence producing galactose 1 phosphate. On the other side of the pathway, a gluose-1-phosphate (product of the interaction of alpha-D-glucose 6-phosphate with a phosphoglucomutase resulting in a alpha-D-glucose-1-phosphate, an isomer of Glucose 1-phosphate, or an isomer of Beta-D-glucose 1-phosphate) interacts with UTP and a hydrogen ion in order to produce a uridine diphosphate glucose. This is followed by the interaction of galactose-1-phosphate with an established amount of uridine diphosphate glucose through a galactose-1-phosphate uridylyltransferase, which in turn output a glucose-1-phosphate and a uridine diphosphate galactose. The glucose -1-phosphate is transformed into a uridine diphosphate glucose through UTP--glucose-1-phosphate uridylyltransferase. The product, uridine diphosphate glucose, can undergo a reversible reaction in which it can be turned into uridine diphosphategalactose through an UDP-glucose 4-epimerase, and so the cycle can keep going as long as more lactose or galactose is imported into the cell